A KEGG organism pathway
Organism: Plantactinospora sp. KBS50 (Prokaryotes > Bacteria > Actinomycetota > Plantactinospora)
The steps and any description are KEGG's general ones. This genome's genes are matched to them by orthology.

Reactions
- Palmitoyl-CoA => Hexadecanoic acid. Palmitoyl-CoA + H2O <=> CoA + Hexadecanoic acid (R01274, EC 3.1.2.20). Catalysed by acyl-CoA thioesterase II: CIK06_20040.
- Stearoyl-CoA => Oleoyl-CoA. Stearoyl-CoA + 2 Ferrocytochrome b5 + Oxygen + 2 H+ <=> Oleoyl-CoA + 2 Ferricytochrome b5 + 2 H2O (R02222, EC 1.14.19.1). Catalysed by stearoyl-CoA desaturase (Delta-9 desaturase): CIK06_03655.
- Palmitoyl-CoA => Palmitoleoyl-CoA. Palmitoyl-CoA + 2 Ferrocytochrome b5 + Oxygen + 2 H+ <=> Palmitoleoyl-CoA + 2 Ferricytochrome b5 + 2 H2O (R12173, EC 1.14.19.1). Catalysed by stearoyl-CoA desaturase (Delta-9 desaturase): CIK06_03655.

The pathway described above: Biosynthesis of unsaturated fatty acids - Plantactinospora sp. KBS50
KEGG pathway plk01040
Class: Metabolism > Lipid metabolism
